Pathway: Vancomycin resistance - Alteromonas stellipolaris LMG 21856
KEGG pathway asp01502
Organism: Alteromonas stellipolaris LMG 21856 (Prokaryotes > Bacteria > other Gammaproteobacteria > Alteromonas)
Derived from the reference map by orthology, which does not show that the pathway is active here.
Class: Human Diseases > Drug resistance: antimicrobial

Genes:
- AOR13_430: D-alanine-D-alanine ligase [K01921; EC 6.3.2.4]
- AOR13_3012: Alanine racemase [K01775; EC 5.1.1.1]
- AOR13_424: UDP-N-acetylmuramoylalanyl-D-glutamyl-2,6-diaminopimelate-D-alanyl-D-alanine ligase [K01929; EC 6.3.2.10]
- AOR13_425: Phospho-N-acetylmuramoyl-pentapeptide-transferase [K01000; EC 2.7.8.13]
- AOR13_428: UDP-N-acetylglucosamine-N-acetylmuramyl-pyrophosphoryl-undecaprenol N-acetylglucosamine transferase [K02563; EC 2.4.1.227]
